Cardiolipin Biosynthesis CL(a-13:0/a-17:0/i-24:0/a-21:0)[rac] (SMP0546299)

Organism: Bos taurus
Category: Metabolite Pathway / Metabolic
Propagated by homology from SMP0366581

Description:
Cardiolipin (CL) is an important component of the inner mitochondrial membrane where it constitutes about 20% of the total lipid composition. It is essential for the optimal function of numerous enzymes that are involved in mitochondrial energy metabolism (Wikipedia). Cardiolipin biosynthesis occurs mainly in the mitochondria, but there also exists an alternative synthesis route for CDP-diacylglycerol that takes place in the endoplasmic reticulum. This second route may supplement this pathway. All membrane-localized enzymes are coloured dark green in the image. First, dihydroxyacetone phosphate (or glycerone phosphate) from glycolysis is used by the cytosolic enzyme glycerol-3-phosphate dehydrogenase [NAD(+)] to synthesize sn-glycerol 3-phosphate. Second, the mitochondrial outer membrane enzyme glycerol-3-phosphate acyltransferase esterifies an acyl-group to the sn-1 position of sn-glycerol 3-phosphate to form 1-acyl-sn-glycerol 3-phosphate (lysophosphatidic acid or LPA). Third, the enzyme 1-acyl-sn-glycerol-3-phosphate acyltransferase converts LPA into phosphatidic acid (PA or 1,2-diacyl-sn-glycerol 3-phosphate) by esterifying an acyl-group to the sn-2 position of the glycerol backbone. PA is then transferred to the inner mitochondrial membrane to continue cardiolipin synthesis. Fourth, magnesium-dependent phosphatidate cytidylyltransferase catalyzes the conversion of PA into CDP-diacylglycerol. Fifth, CDP-diacylglycerol--glycerol-3-phosphate 3-phosphatidyltransferase synthesizes phosphatidylglycerophosphate (PGP). Sixth, phosphatidylglycerophosphatase and protein-tyrosine phosphatase dephosphorylates PGP to form phosphatidylglycerol (PG). Last, cardiolipin synthase catalyzes the synthesis of cardiolipin by transferring a phosphatidyl group from a second CDP-diacylglycerol to PG. It requires a divalent metal cation cofactor.

Reactions among these elements:
1. Dihydroxyacetone phosphate + NADH => Glycerol 3-phosphate + NAD; enzyme: Glycerol-3-phosphate dehydrogenase [NAD(+)], cytoplasmic (GPD1)
2. Anteisotridecanoyl-CoA + Glycerol 3-phosphate => Coenzyme A + LysoPA(a-13:0/0:0); enzyme: Glycerol-3-phosphate acyltransferase
3. LysoPA(a-13:0/0:0) + Anteisoheptadecanoyl-CoA => PA(a-13:0/a-17:0) + Coenzyme A; enzyme: 1-Acyl-sn-glycerol-3-phosphate acyltransferase epsilon
4. Cytidine triphosphate + PA(a-13:0/a-17:0) => Pyrophosphate + CDP-DG(a-13:0/a-17:0); enzyme: Phosphatidate cytidylyltransferase 2
5. CDP-DG(a-13:0/a-17:0) + Glycerol 3-phosphate => PGP(a-13:0/a-17:0) + Cytidine monophosphate; enzyme: CDP-diacylglycerol--glycerol-3-phosphate 3-phosphatidyltransferase, mitochondrial

Proteins:
Glycerol-3-phosphate dehydrogenase [NAD(+)], cytoplasmic (GPD1, Q5EA88); Glycerol-3-phosphate dehydrogenase [NAD(+)], cytoplasmic (GPD1, Q2HJE6); Phosphatidate cytidylyltransferase 2 (CDS2, A0JNC1); CDP-diacylglycerol--glycerol-3-phosphate 3-phosphatidyltransferase, mitochondrial (PGS1, Q2KJ28); Glycerol-3-phosphate acyltransferase; 1-Acyl-sn-glycerol-3-phosphate acyltransferase epsilon; Phosphatidylglycerophosphatase and protein-tyrosine phosphatase 1; Cardiolipin synthase

Genes in the diagram:
GPAM, AGPAT4, PTPMT1, CRLS1

Metabolites:
Anteisoheptadecanoyl-CoA; Anteisotridecanoyl-CoA; CDP-DG(a-13:0/a-17:0); CDP-DG(i-24:0/a-21:0); Coenzyme A; Cytidine monophosphate; Cytidine triphosphate; Dihydroxyacetone phosphate; Glycerol 3-phosphate; Hydrogen Ion; LysoPA(a-13:0/0:0); NAD; NADH; PA(a-13:0/a-17:0); PG(16:0/16:0); PGP(a-13:0/a-17:0); Phosphate; Pyrophosphate; Water

References:
PMID 16305752, PMID 16276094, PMID 19393038